Glutathione metabolism in Enterococcus gallinarum EG2
Subsystem of AGORA2 Enterococcus gallinarum EG2, a genome-scale metabolic model of Enterococcus gallinarum EG2, version 2.01. It holds 5 reactions and 9 genes.

1. Alanyl Aminopeptidase (Cys-Gly), EC 3.4.11.1, 3.4.11.2, 3.4.11.23, 3.4.13.-, 3.4.13.18
   L-cysteinylglycine + Water -> L-cysteine + Glycine  (cytosol)
   Genes: ((g.2381.peg.316 or g.2381.peg.231)) or ((g.2381.peg.2812 or g.2381.peg.2654)) or ((g.2381.peg.1301)) or ((g.2381.peg.49 or g.2381.peg.1301))

2. Gamma-Glutamylcysteine Synthetase, EC 6.3.2.2
   ATP + L-cysteine + L-glutamate -> ADP + gamma-L-Glutamyl-L-cysteine + proton + hydrogenphosphate  (cytosol)
   Genes: g.2381.peg.1312

3. Glutathione Synthetase, EC 6.3.2.3
   ATP + gamma-L-Glutamyl-L-cysteine + Glycine -> ADP + Reduced glutathione + proton + hydrogenphosphate  (cytosol)
   Genes: g.2381.peg.1312

4. Glutathione Peroxidase, EC 1.11.1.9
   2 Reduced glutathione + Hydrogen peroxide -> Oxidized glutathione + 2 Water  (cytosol)
   Genes: ((g.2381.peg.2596)) or ((g.2381.peg.2596))

5. glutathione disulfide reductase, EC 1.8.1.7
   2 Reduced glutathione + Nicotinamide adenine dinucleotide phosphate <-> Oxidized glutathione + proton + Nicotinamide adenine dinucleotide phosphate - reduced  (cytosol)
   Genes: g.2381.peg.1608

Genes: g.2381.peg.316, g.2381.peg.231, g.2381.peg.2812, g.2381.peg.2654, g.2381.peg.1301, g.2381.peg.49, g.2381.peg.1312, g.2381.peg.2596, g.2381.peg.1608